Thiamine metabolism in Phytoplasma australiense
Subsystem of Path2Models BMID000000140963, a genome-scale metabolic model of Phytoplasma australiense. It holds 2 reactions and 2 genes.
The model assigns no subsystems; reactions are grouped by the KEGG pathway of their KEGG reaction, so a group may be only a fragment of its pathway. Arrows are two-way because the pipeline did not curate directions.

reaction | equation | compartment | EC | gene rule | PMID
L-cysteine:[ThiI] sulfurtransferase | L-cysteine zwitterion + [Enzyme]-cysteine <-> L-alanine zwitterion + [Enzyme]-S-sulfanylcysteine | intracellular | 2.8.1.7 | PAa_0545 | -
R07461 | [Enzyme]-S-sulfanylcysteine + C15813 <-> C15814 | intracellular | - | PAa_0601 | -